Cell wall biosynthesis in Escherichia coli 2875150
Subsystem of AGORA2 Escherichia coli 2875150, a genome-scale metabolic model of Escherichia coli 2875150, version 2.01. It holds 40 reactions and 40 genes.

1. R07384
   CMP + 2 H+ + Plasmenylethanolamine <=> 1-Alkenyl-2-acylglycerol + CDP-ethanolamine(1-)  (cytosol)
   Genes: EC2875150_RS21875 or WP_000964131.1
   MetaNetX MNXR17268

2. Ethanolamine ammonia-lyase, EC 4.3.1.7
   Ethanolamine => Acetaldehyde + Ammonium  (cytosol)
   Genes: (WP_000769961.1 or EC2875150_RS09750) or (EC2875150_RS09755 or WP_001405546.1) or (WP_000423742.1 or EC2875150_RS16325)
   Rhea 15316; KEGG R00749; MetaNetX MNXR97968

3. Ethanolamine phosphorylase, EC 4.99.1.-
   Ethanolamine + phosphate => (2-Aminoethyl)phosphonate + Hydrogen peroxide  (cytosol)
   Genes: EC2875150_RS05470
   MetaNetX MNXR15609

4. glucosamine-1-phosphate N-acetyltransferase, EC 2.3.1.157
   Acetyl-CoA + D-Glucosamine 1-phosphate => N-Acetyl-D-glucosamine 1-phosphate + CoA + H+  (cytosol)
   Genes: 1116036.3.4539_5_4.peg
   MetaNetX MNXR2417

5. glutamine synthetase (uaaAgld), EC 6.3.1.2
   ATP + Ammonium + Undecaprenyl-diphospho-N-acetylmuramoyl-(N-acetylglucosamine)-L-alanyl-D-glutamyl-L-lysyl-D-alanyl-D-alanine => ADP + H+ + phosphate + Undecaprenyl-diphospho-N-acetylmuramoyl-(N-acetylglucosamine)-L-alanyl-D-glutaminyl-L-lysyl-D-alanyl-D-alanine  (cytosol)
   Genes: EC2875150_RS02990
   MetaNetX MNXR83019

6. 3-hydroxybutyryl-CoA dehydrogenase, EC 1.1.1.157
   3-hydroxyadipyl-CoA + NAD+ => 2 H+ + NADH + 3-Oxoadipyl-CoA  (cytosol)

7. Hexadecanoyl(palmitoyl)-glycerol-3-phosphate O-acyltransferase
   Glycerol 3-phosphate + fa6coa,Iso-C16:0 CoA Isohexadecanoyl-CoA <=> 1-hexadecanoyl-sn-glycerol 3-phosphate + CoA  (cytosol)
   Genes: (EC2875150_RS02090 or WP_001272796.1) or (EC2875150_RS16890 and EC2875150_RS06640)
   MetaNetX MNXR80496

8. phosphoglucosamine mutase, EC 5.4.2.10
   D-Glucosamine 1-phosphate <=> D-Glucosamine 6-phosphate  (cytosol)
   Genes: 1116036.3.3999_3.peg
   MetaNetX MNXR4183

9. Stearoyl-glycerol-3-phosphate O-acyltransferase
   Glycerol 3-phosphate + Stearoyl-CoA (n-C18:0CoA) => 1-octadecanoyl-sn-glycerol 3-phosphate + CoA  (cytosol)
   Genes: (WP_001272796.1 or EC2875150_RS02090) or (EC2875150_RS16890 and EC2875150_RS06640)
   MetaNetX MNXR92341

10. Tetradecanoyl-CoA(myristoyl)-glycerol-3-phosphate O-acyltransferase
   Glycerol 3-phosphate + Tetradecanoyl-CoA (n-C14:0CoA) <=> 1-tetradecanoyl-sn-glycerol 3-phosphate + CoA  (cytosol)
   Genes: (WP_001272796.1 or EC2875150_RS02090) or (EC2875150_RS16890 and EC2875150_RS06640)
   MetaNetX MNXR28660

11. dTDP-4-amino-4,6-dideoxy-D-glucose transaminase, EC 2.6.1.59
   dTDP-4-dehydro-6-deoxy-alpha-D-glucose(2-) + L-glutamate => 2-Oxoglutarate + dTDP-4-amino-4,6-dideoxy-D-galactose  (cytosol)
   Genes: EC2875150_RS03375
   MetaNetX MNXR76035

12. dTDP-4-amino-4,6-dideoxy-D-glucose acetyltransferase, EC 2.3.1.210
   Acetyl-CoA + dTDP-4-amino-4,6-dideoxy-D-galactose => CoA + dTDP-4-acetamido-4,6-dideoxy-D-galactose + H+  (cytosol)
   Genes: EC2875150_RS03380
   MetaNetX MNXR94268

13. DTDP-4-Dehydrorhamnose 3, 5-Epimerase, EC 5.1.3.13
   dTDP-4-dehydro-6-deoxy-alpha-D-glucose(2-) => dTDP-4-dehydro-6-deoxy-L-mannose(2-)  (cytosol)
   Genes: WP_001100810.1 or EC2875150_RS11675
   MetaNetX MNXR74752

14. myristoyl-lipoteichoic acid synthesis (n=24), linked, N-acetylglucosamine substituted, EC 2.7.8.-
   Myristoyllipoteichoic acid (n=24), linked, unsubstituted + 24 UDP-N-acetyl-alpha-D-glucosamine(2-) <=> 24 H+ + Myristoyllipoteichoic acid (n=24), linked, N-acetyl-D-glucosamine + 24 UDP  (cytosol)
   Genes: EC2875150_RS03410
   MetaNetX MNXR67455

15. palmitoyl-lipoteichoic acid synthesis (n=24), linked, N-acetylglucosamine substituted, EC 2.7.8.-
   Palmitoyllipoteichoic acid (n=24), linked, unsubstituted + 24 UDP-N-acetyl-alpha-D-glucosamine(2-) <=> 24 H+ + Palmitoyllipoteichoic acid (n=24), linked, N-acetyl-D-glucosamine + 24 UDP  (cytosol)
   Genes: EC2875150_RS03410
   MetaNetX MNXR67454

16. stearoyl-lipoteichoic acid synthesis (n=24), linked, N-acetylglucosamine substituted, EC 2.7.8.-
   Stearoyllipoteichoic acid (n=24), linked, unsubstituted + 24 UDP-N-acetyl-alpha-D-glucosamine(2-) <=> 24 H+ + Stearoyllipoteichoic acid (n=24), linked, N-acetyl-D-glucosamine + 24 UDP  (cytosol)
   Genes: EC2875150_RS03410
   MetaNetX MNXR67456

17. anteisopentadecanoyl-lipoteichoic acid synthesis (n=24), linked, N-acetylglucosamine substituted, EC 2.7.8.-
   Anteisopentadecanoyllipoteichoic acid (n=24), linked, unsubstituted + 24 UDP-N-acetyl-alpha-D-glucosamine(2-) <=> Anteisopentadecanoyllipoteichoic acid (n=24), linked, N-acetyl-D-glucosamine + 24 H+ + 24 UDP  (cytosol)
   Genes: EC2875150_RS03410
   MetaNetX MNXR67461

18. anteisoheptadecanoyl-lipoteichoic acid synthesis (n=24), linked, N-acetylglucosamine substituted, EC 2.7.8.-
   Anteisoheptadecanoyllipoteichoic acid (n=24), linked, unsubstituted + 24 UDP-N-acetyl-alpha-D-glucosamine(2-) <=> Anteisoheptadecanoyllipoteichoic acid (n=24), linked, N-acetyl-D-glucosamine + 24 H+ + 24 UDP  (cytosol)
   Genes: EC2875150_RS03410
   MetaNetX MNXR67458

19. isotetradecanoyl-lipoteichoic acid synthesis (n=24), linked, N-acetylglucosamine substituted, EC 2.7.8.-
   Isotetradecanoyllipoteichoic acid (n=24), linked, unsubstituted + 24 UDP-N-acetyl-alpha-D-glucosamine(2-) <=> 24 H+ + Isotetradecanoyllipoteichoic acid (n=24), linked, N-acetyl-D-glucosamine + 24 UDP  (cytosol)
   Genes: EC2875150_RS03410
   MetaNetX MNXR67459

20. isopentadecanoyl-lipoteichoic acid synthesis (n=24), linked, N-acetylglucosamine substituted, EC 2.7.8.-
   Isopentadecanoyllipoteichoic acid (n=24), linked, unsubstituted + 24 UDP-N-acetyl-alpha-D-glucosamine(2-) <=> 24 H+ + Isopentadecanoyllipoteichoic acid (n=24), linked, N-acetyl-D-glucosamine + 24 UDP  (cytosol)
   Genes: EC2875150_RS03410
   MetaNetX MNXR67460

21. isohexadecanoyl-lipoteichoic acid synthesis (n=24), linked, N-acetylglucosamine substituted, EC 2.7.8.-
   Isohexadecanoyllipoteichoic acid (n=24), linked, unsubstituted + 24 UDP-N-acetyl-alpha-D-glucosamine(2-) <=> 24 H+ + Isohexadecanoyllipoteichoic acid (n=24), linked, N-acetyl-D-glucosamine + 24 UDP  (cytosol)
   Genes: EC2875150_RS03410
   MetaNetX MNXR67462

22. isoheptadecanoyl-lipoteichoic acid synthesis (n=24), linked, N-acetylglucosamine substituted, EC 2.7.8.-
   Isoheptadecanoyllipoteichoic acid (n=24), linked, unsubstituted + 24 UDP-N-acetyl-alpha-D-glucosamine(2-) <=> 24 H+ + Isoheptadecanoyllipoteichoic acid (n=24), linked, N-acetyl-D-glucosamine + 24 UDP  (cytosol)
   Genes: EC2875150_RS03410
   MetaNetX MNXR67457

23. teichuronic acid n=45 unlinked GalNAc-GlcA repeated
   45 UDP-N-acetyl-D-galactosamine(2-) + 45 UDP-D-glucuronate <=> 45 H+ + teichuronic acid (GlcA + GalNac, 45 repeating unit) + 45 UDP + 45 UMP  (cytosol)
   Genes: unknown genes and EC2875150_RS11680
   MetaNetX MNXR67395

24. UDP-N-acetylenolpyruvoylglucosamine reductase, EC 1.1.1.158
   H+ + NADPH + UDP-N-acetyl-3-O-(1-carboxyvinyl)-D-glucosamine => NADP+ + UDP-N-acetylmuramate  (cytosol)
   Genes: WP_001016666.1 or EC2875150_RS02285
   MetaNetX MNXR55988

25. UDP-N-acetylmuramoyl-L-alanine synthetase, EC 6.3.2.8
   L-alanine + ATP + UDP-N-acetylmuramate => ADP + H+ + phosphate + UDP-N-acetylmuramoyl-L-alanine  (cytosol)
   Genes: EC2875150_RS21855 or (WP_001400106.1 or WP_000919231.1)
   MetaNetX MNXR55986

26. UDP-N-acetylmuramoyl-L-alanyl-D-glutamate synthetase, EC 6.3.2.9
   ATP + D-Glutamate + UDP-N-acetylmuramoyl-L-alanine => ADP + H+ + phosphate + UDP-N-acetylmuramoyl-L-alanyl-D-glutamate  (cytosol)
   Genes: EC2875150_RS21870
   MetaNetX MNXR5205

27. UDP-N-acetylmuramoyl-L-alanyl-D-glutamate:L-lysine ligase
   ATP + L-lysine + UDP-N-acetylmuramoyl-L-alanyl-D-glutamate <=> ADP + H+ + phosphate + UDP-N-acetylmuramoyl-L-alanyl-alpha-D-glutamyl-L-lysine  (cytosol)
   Genes: WP_000192742.1 or EC2875150_RS07810

28. UDP-N-acetylmuramoyl-L-alanyl-D-glutamyl-meso-2,6-diaminopimelate synthetase, EC 6.3.2.13
   meso-2,6-Diaminoheptanedioate + ATP + UDP-N-acetylmuramoyl-L-alanyl-D-glutamate => ADP + H+ + phosphate + UDP-N-acetylmuramoyl-L-alanyl-D-gamma-glutamyl-meso-2,6-diaminopimelate  (cytosol)
   Genes: EC2875150_RS21885
   MetaNetX MNXR5186

29. UDP-N-acetylmuramoyl-L-alanyl-D-glutamyl-meso-2,6-diaminopimeloyl-D-alanyl-D-alanine synthetase, EC 6.3.2.15
   D-Alanyl-D-alanine + ATP + UDP-N-acetylmuramoyl-L-alanyl-D-gamma-glutamyl-meso-2,6-diaminopimelate => ADP + H+ + phosphate + UDP-N-acetylmuramoyl-L-alanyl-D-glutamyl-meso-2,6-diaminopimeloyl-D-alanyl-D-alanine  (cytosol)
   MetaNetX MNXR5251

30. phospho-N-acetylmuramoyl-pentapeptide-transferase (meso-2,6-diaminopimelate), EC 2.7.8.13
   Undecaprenyl phosphate + UDP-N-acetylmuramoyl-L-alanyl-D-glutamyl-meso-2,6-diaminopimeloyl-D-alanyl-D-alanine => Undecaprenyl-diphospho-N-acetylmuramoyl-L-alanyl-D-glutamyl-meso-2,6-diaminopimeloyl-D-alanyl-D-alanine + UMP  (cytosol)
   Genes: WP_000964131.1 or EC2875150_RS21875
   MetaNetX MNXR4101

31. UDP-N-acetylglucosamine-N-acetylmuramyl-(pentapeptide)pyrophosphoryl-undecaprenol N-acetylglucosamine transferase, EC 2.4.1.227
   UDP-N-acetyl-alpha-D-glucosamine(2-) + Undecaprenyl-diphospho-N-acetylmuramoyl-L-alanyl-D-glutamyl-meso-2,6-diaminopimeloyl-D-alanyl-D-alanine => H+ + Undecaprenyl-diphospho-N-acetylmuramoyl-(N-acetylglucosamine)-L-ala-D-glu-meso-2,6-diaminopimeloyl-D-ala-D-ala + UDP  (cytosol)
   Genes: EC2875150_RS21860 or WP_000016554.1
   MetaNetX MNXR55985

32. glutamine synthetase (uaagmda), EC 6.3.1.2
   ATP + Ammonium + Undecaprenyl-diphospho-N-acetylmuramoyl-(N-acetylglucosamine)-L-ala-D-glu-meso-2,6-diaminopimeloyl-D-ala-D-ala => ADP + H+ + phosphate + Undecaprenyl-diphospho-N-acetylmuramoyl-(N-acetylglucosamine)-L-alanyl-D-glutaminyl-meso-2,6-diaminopimeloyl-D-alanyl-D-alanine  (cytosol)
   Genes: EC2875150_RS02990
   MetaNetX MNXR83021

33. Peptidoglycan subunit synthesis
   Peptidoglycan polymer (n-1 subunits) + H+ + Undecaprenyl-diphospho-N-acetylmuramoyl-(N-acetylglucosamine)-L-ala-D-glu-meso-2,6-diaminopimeloyl-D-ala-D-ala => Peptidoglycan polymer (n subunits) + CO2 + Undecaprenyl diphosphate  (cytosol)
   Genes: EC2875150_RS21585 or EC2875150_RS05330
   MetaNetX MNXR67415

34. undecaprenyl-diphosphatase, EC 3.6.1.27
   H2O + Undecaprenyl diphosphate => H+ + phosphate + Undecaprenyl phosphate  (cytosol)
   Genes: WP_001295291.1 or EC2875150_RS06650 or WP_001281927.1
   MetaNetX MNXR55989

35. UDP-N-acetylglucosamine:undecaprenylphosphate N-acetylglucosamine -1-phosphate transferase, EC 2.7.8.33
   UDP-N-acetyl-alpha-D-glucosamine(2-) + Undecaprenyl phosphate => UMP + Undecaprenyl diphospho N-acetyl-glucosamine  (cytosol)
   Genes: EC2875150_RS03410
   MetaNetX MNXR81467

36. phospho-N-acetylmuramoyl-pentapeptide-transferase (gamma-glutamate), EC 2.7.8.13
   UDP-N-acetylmuramoyl-L-alanyl-gamma-D-glutamyl-L-lysyl-D-alanyl-D-alanine + Undecaprenyl phosphate => Undecaprenyl-diphospho-N-acetylmuramoyl-L-alanyl-gamma-D-glutamyl-L-lysyl-D-alanyl-D-alanine + UMP  (cytosol)
   Genes: EC2875150_RS21875 or WP_000964131.1
   MetaNetX MNXR55822

37. UDP-N-acetylglucosamine-N-acetylmuramyl-(pentapeptide)pyrophosphoryl-undecaprenol N-acetylglucosamine transferase, EC 2.4.1.227
   Undecaprenyl-diphospho-N-acetylmuramoyl-L-alanyl-gamma-D-glutamyl-L-lysyl-D-alanyl-D-alanine + UDP-N-acetyl-alpha-D-glucosamine(2-) => H+ + Undecaprenyl-diphospho-N-acetylmuramoyl-(N-acetylglucosamine)-L-alanyl-gamma-D-glutamyl-L-lysyl-D-alanyl-D-alanine + UDP  (cytosol)
   Genes: WP_000016554.1 or EC2875150_RS21860
   MetaNetX MNXR55984

38. glutamine synthetase (uaaGgla), EC 6.3.1.2
   ATP + Ammonium + Undecaprenyl-diphospho-N-acetylmuramoyl-(N-acetylglucosamine)-L-alanyl-gamma-D-glutamyl-L-lysyl-D-alanyl-D-alanine => ADP + H+ + phosphate + Undecaprenyl-diphospho-N-acetylmuramoyl-(N-acetylglucosamine)-L-alanyl-D-isoglutaminyl-L-lysyl-D-alanyl-D-alanine  (cytosol)
   Genes: EC2875150_RS02990
   MetaNetX MNXR83020

39. Undecaprenyl diphosphate synthase, EC 2.5.1.31
   Farnesyl diphosphate + 8 Isopentenyl diphosphate => 8 Diphosphate + Undecaprenyl diphosphate  (cytosol)
   Genes: EC2875150_RS21465
   MetaNetX MNXR55990

40. URFGTT, EC 2.1.1.-
   2-Octaprenyl-6-methoxy-1,4-benzoquinone + S-Adenosyl-L-methionine => 2-Octaprenyl-3-methyl-6-methoxy-1,4-benzoquinone + S-Adenosyl-L-homocysteine + H+  (cytosol)
   Genes: 1116036.3.4638_13.peg
   MetaNetX MNXR56039